# Ubiquinone and other terpenoid-quinone biosynthesis - Mannheimia haemolytica D174
KEGG pathway mhao00130
Organism: Mannheimia haemolytica D174 (Prokaryotes > Bacteria > other Gammaproteobacteria > Mannheimia)
Genes are placed on KEGG's reference pathway by orthology. The organism may not use every step.
Class: Metabolism > Metabolism of cofactors and vitamins

[Menaquinone biosynthesis, chorismate (+ polyprenyl-PP) => menaquinol (module M00116, complete in this genome)]
(1) Chorismate <=> Isochorismate (R01717, EC 5.4.4.2). Catalysed by menaquinone-specific isochorismate synthase: J451_04360.
(2) Isochorismate => 2-Succinyl-5-enolpyruvyl-6-hydroxy-3-cyclohexene-1-carboxylate. Isochorismate + 2-Oxoglutarate <=> 2-Succinyl-5-enolpyruvyl-6-hydroxy-3-cyclohexene-1-carboxylate + CO2 (R08165, EC 2.2.1.9). Catalysed by 2-succinyl-5-enolpyruvyl-6-hydroxy-3-cyclohexene-1-carboxylate synthase: J451_09560.
(3) 2-Succinyl-5-enolpyruvyl-6-hydroxy-3-cyclohexene-1-carboxylate => (1R,6R)-6-Hydroxy-2-succinylcyclohexa-2,4-diene-1-carboxylate. 2-Succinyl-5-enolpyruvyl-6-hydroxy-3-cyclohexene-1-carboxylate <=> (1R,6R)-6-Hydroxy-2-succinylcyclohexa-2,4-diene-1-carboxylate + Pyruvate (R08166, EC 4.2.99.20). Catalysed by 2-succinyl-6-hydroxy-2,4-cyclohexadiene-1-carboxylate synthase: J451_09555.
(4) (1R,6R)-6-Hydroxy-2-succinylcyclohexa-2,4-diene-1-carboxylate => 2-Succinylbenzoate. 2-Succinylbenzoate + H2O <=> (1R,6R)-6-Hydroxy-2-succinylcyclohexa-2,4-diene-1-carboxylate (R04031, EC 4.2.1.113). Catalysed by o-succinylbenzoate synthase: J451_12120.
(5) 2-Succinylbenzoate => 2-Succinylbenzoyl-CoA. ATP + 2-Succinylbenzoate + CoA <=> AMP + Diphosphate + 2-Succinylbenzoyl-CoA (R04030, EC 6.2.1.26). Catalysed by o-succinylbenzoate---CoA ligase: J451_13495.
(6) 2-Succinylbenzoyl-CoA <=> 1,4-Dihydroxy-2-naphthoyl-CoA. 2-Succinylbenzoyl-CoA <=> 1,4-Dihydroxy-2-naphthoyl-CoA + H2O (R07263, EC 4.1.3.36). Catalysed by naphthoate synthase: J451_06415.
(7) 1,4-Dihydroxy-2-naphthoyl-CoA => 1,4-Dihydroxy-2-naphthoate. 1,4-Dihydroxy-2-naphthoyl-CoA + H2O <=> 1,4-Dihydroxy-2-naphthoate + CoA (R07262, EC 3.1.2.28). Catalysed by 1,4-dihydroxy-2-naphthoyl-CoA hydrolase: J451_07240.
(8) 1,4-Dihydroxy-2-naphthoate + all-trans-Polyprenyl diphosphate => Demethylmenaquinol. all-trans-Polyprenyl diphosphate + 1,4-Dihydroxy-2-naphthoate <=> Demethylmenaquinol + Diphosphate + CO2 (R10757, EC 2.5.1.74). Catalysed by 1,4-dihydroxy-2-naphthoate polyprenyltransferase: J451_10295.
(9) Demethylmenaquinol => Menaquinol. Demethylmenaquinol + S-Adenosyl-L-methionine <=> Menaquinol + S-Adenosyl-L-homocysteine (R09736, EC 2.1.1.163). Catalysed by demethylmenaquinone methyltransferase / 2-methoxy-6-polyprenyl-1,4-benzoquinol methylase: ubiE (J451_06395).

[Ubiquinone biosynthesis, prokaryotes, chorismate (+ polyprenyl-PP) => ubiquinol (module M00117, complete in this genome)]
(1) Chorismate <=> 4-Hydroxybenzoate. 4-Hydroxybenzoate + Pyruvate <=> Chorismate (R01302, EC 4.1.3.40). Catalysed by chorismate lyase: J451_07775.
(2) 4-Hydroxybenzoate + all-trans-Polyprenyl diphosphate => 4-Hydroxy-3-polyprenylbenzoate. all-trans-Polyprenyl diphosphate + 4-Hydroxybenzoate <=> 4-Hydroxy-3-polyprenylbenzoate + Diphosphate (R05000, EC 2.5.1.39). Catalysed by 4-hydroxybenzoate polyprenyltransferase: ubiA (J451_02940).
(3) 4-Hydroxy-3-polyprenylbenzoate => 2-Polyprenylphenol. 2-Polyprenylphenol + CO2 <=> 4-Hydroxy-3-polyprenylbenzoate (R04985, EC 4.1.1.98). Catalysed by 4-hydroxy-3-polyprenylbenzoate decarboxylase: J451_05705; flavin prenyltransferase: J451_00420.
(4) 2-Polyprenylphenol => 2-Polyprenyl-6-hydroxyphenol. 2-Polyprenylphenol + NADPH + H+ + Oxygen <=> 2-Polyprenyl-6-hydroxyphenol + NADP+ + H2O (R08768, EC 1.14.13.240). Catalysed by 2-polyprenylphenol 6-hydroxylase: J451_04970.
(5) 2-Polyprenyl-6-hydroxyphenol => 2-Polyprenyl-6-methoxyphenol. 2-Polyprenyl-6-hydroxyphenol + S-Adenosyl-L-methionine <=> 2-Polyprenyl-6-methoxyphenol + S-Adenosyl-L-homocysteine (R08769, EC 2.1.1.222). Catalysed by 2-polyprenyl-6-hydroxyphenyl methylase / 3-demethylubiquinone-9 3-methyltransferase: J451_11675.
(6) 2-Polyprenyl-6-methoxyphenol => 2-Methoxy-6-all-trans-polyprenyl-1,4-benzoquinol. 2-Polyprenyl-6-methoxyphenol + Oxygen <=> 2-Methoxy-6-all-trans-polyprenyl-1,4-benzoquinol + H2O (R12658, EC 1.14.13.-). Catalysed by 2-octaprenyl-6-methoxyphenol hydroxylase: J451_11885.
(7) 2-Methoxy-6-all-trans-polyprenyl-1,4-benzoquinol => 5-Methoxy-2-methyl-3-(all-trans-polyprenyl)benzene-1,4-diol. S-Adenosyl-L-methionine + 2-Methoxy-6-all-trans-polyprenyl-1,4-benzoquinol <=> S-Adenosyl-L-homocysteine + 5-Methoxy-2-methyl-3-(all-trans-polyprenyl)benzene-1,4-diol (R09737, EC 2.1.1.201). Catalysed by demethylmenaquinone methyltransferase / 2-methoxy-6-polyprenyl-1,4-benzoquinol methylase: ubiE.
(8) 5-Methoxy-2-methyl-3-(all-trans-polyprenyl)benzene-1,4-diol => 3-Demethylubiquinol. 5-Methoxy-2-methyl-3-(all-trans-polyprenyl)benzene-1,4-diol + Reduced acceptor + Oxygen <=> 3-Demethylubiquinol + Acceptor + H2O (R12067, EC 1.14.99.60). Catalysed by 3-demethoxyubiquinol 3-hydroxylase: ubiF (J451_09455).
(9) 3-Demethylubiquinol => Ubiquinol. S-Adenosyl-L-methionine + 3-Demethylubiquinol <=> S-Adenosyl-L-homocysteine + Ubiquinol (R12657, EC 2.1.1.64). Catalysed by 2-polyprenyl-6-hydroxyphenyl methylase / 3-demethylubiquinone-9 3-methyltransferase: J451_11675.

[Further reactions]
- Phylloquinone => Phylloquinol. Phylloquinone + NADH + H+ <=> Phylloquinol + NAD+ (R03816, EC 1.6.5.2). Catalysed by NAD(P)H dehydrogenase (quinone): J451_09795.
- Links 2-Polyprenyl-3-methyl-6-methoxy-1,4-benzoquinone and 2-Polyprenyl-3-methyl-5-hydroxy-6-methoxy-1,4-benzoquinone. 2-Polyprenyl-3-methyl-6-methoxy-1,4-benzoquinone + Reduced acceptor + Oxygen <=> 2-Polyprenyl-3-methyl-5-hydroxy-6-methoxy-1,4-benzoquinone + Acceptor + H2O (R08775, EC 1.14.13.-). Catalysed by 3-demethoxyubiquinol 3-hydroxylase: ubiF.
- Menaquinone => Menaquinol. Menaquinone + H+ + NADH <=> Menaquinol + NAD+ (R02964, EC 1.6.5.2). Catalysed by NAD(P)H dehydrogenase (quinone): J451_09795.
- 2-Polyprenyl-6-methoxyphenol + Oxygen <=> 2-Polyprenyl-6-methoxy-1,4-benzoquinone + H2O (R08773, EC 1.14.13.-). Catalysed by 2-octaprenyl-6-methoxyphenol hydroxylase: J451_11885.
- 2-Polyprenyl-6-methoxy-1,4-benzoquinone + S-Adenosyl-L-methionine <=> 2-Polyprenyl-3-methyl-6-methoxy-1,4-benzoquinone + S-Adenosyl-L-homocysteine (R08774). Catalysed by demethylmenaquinone methyltransferase / 2-methoxy-6-polyprenyl-1,4-benzoquinol methylase: ubiE.

[Modules complete in this genome]
- Menaquinone biosynthesis, chorismate (+ polyprenyl-PP) => menaquinol (M00116)
- Ubiquinone biosynthesis, prokaryotes, chorismate (+ polyprenyl-PP) => ubiquinol (M00117)
